pairedModel_Abiotrophia_defectiva_ATCC_49176_Acidaminococcus_fermentans_DSM_20731 (dwelkie/iJB785-Matlab-2016-PNAS): Galactose metabolism
Organism: Abiotrophia defectiva ATCC 49176
7 reactions and 10 genes.

1. b-galactosidase
   Abiotrophia_defectiva_ATCC_49176_h2o + Abiotrophia_defectiva_ATCC_49176_lcts → Abiotrophia_defectiva_ATCC_49176_glc_D + Abiotrophia_defectiva_ATCC_49176_gal  (cytosol)
   Genes: 592010.4.peg.761 or 592010.4.peg.2885 or 592010.4.peg.1670

2. galactokinase
   Abiotrophia_defectiva_ATCC_49176_atp + Abiotrophia_defectiva_ATCC_49176_gal → Abiotrophia_defectiva_ATCC_49176_h + Abiotrophia_defectiva_ATCC_49176_adp + Abiotrophia_defectiva_ATCC_49176_gal1p  (cytosol)
   Genes: 592010.4.peg.265

3. galactose-1-phosphate uridylyltransferase
   Abiotrophia_defectiva_ATCC_49176_h + Abiotrophia_defectiva_ATCC_49176_utp + Abiotrophia_defectiva_ATCC_49176_gal1p ⇌ Abiotrophia_defectiva_ATCC_49176_ppi + Abiotrophia_defectiva_ATCC_49176_udpgal  (cytosol)
   Genes: 592010.4.peg.1211

4. UDPglucose 4-epimerase
   Abiotrophia_defectiva_ATCC_49176_udpg ⇌ Abiotrophia_defectiva_ATCC_49176_udpgal  (cytosol)
   Genes: 592010.4.peg.3049

5. UDPglucose--hexose-1-phosphate uridylyltransferase
   Abiotrophia_defectiva_ATCC_49176_udpg + Abiotrophia_defectiva_ATCC_49176_gal1p ⇌ Abiotrophia_defectiva_ATCC_49176_g1p + Abiotrophia_defectiva_ATCC_49176_udpgal  (cytosol)

6. UTP-glucose-1-phosphate uridylyltransferase
   Acidaminococcus_fermentans_DSM_20731_h + Acidaminococcus_fermentans_DSM_20731_utp + Acidaminococcus_fermentans_DSM_20731_g1p ⇌ Acidaminococcus_fermentans_DSM_20731_ppi + Acidaminococcus_fermentans_DSM_20731_udpg  (cytosol)
   Genes: g.2555.peg.1262 or g.2555.peg.193

7. UDPglucose 4-epimerase
   Acidaminococcus_fermentans_DSM_20731_udpg ⇌ Acidaminococcus_fermentans_DSM_20731_udpgal  (cytosol)
   Genes: g.2555.peg.1372 or g.2555.peg.64

Genes: 592010.4.peg.265, 592010.4.peg.1211, 592010.4.peg.761, 592010.4.peg.2885, 592010.4.peg.1670, 592010.4.peg.3049, g.2555.peg.1262, g.2555.peg.193, g.2555.peg.1372, g.2555.peg.64